2-Acyl-sn-glycero-3-phosphoethanolamine (N-C18:0) metabolism (SMP0683512)

Organism: Methanocaldococcus fervens
Category: Metabolite Pathway / Metabolic
Propagated by homology from SMP0653520

Summary:
The metabolism of 1-Acyl-sn-glycero-3-phosphoethanolamine compounds represents a tightly coordinated sequence of biosynthetic and degradative processes that connect lipid metabolism with central carbon pathways such as glycolysis. The pathway typically begins with the formation of glycerol 3-phosphate, generated through the NADPH-dependent reduction of dihydroxyacetone phosphate (DHAP) by glycerol-3-phosphate dehydrogenase, linking the lipid pathway to glycolytic intermediates. This glycerol 3-phosphate then serves as a foundational scaffold for phospholipid biosynthesis. In the first acylation step, glycerol-3-phosphate acyltransferase transfers an acyl group from a corresponding acyl-CoA (such as lauroyl-, myristoyl-, or palmitoyl-CoA) to the sn-1 position, producing a lysophosphatidic acid (LysoPA) species. A second acyl chain, typically unsaturated, is added at the sn-2 position by 1-acylglycerol-3-phosphate O-acyltransferase, forming a fully acylated phosphatidic acid (PA). This PA is then activated by CDP-diglyceride synthetase using cytidine triphosphate (CTP) to yield CDP-diacylglycerol (CDP-DG), a key intermediate in the biosynthesis of phospholipids. Through the action of phosphatidylserine synthase, L-serine is incorporated to form phosphatidylserine (PS), which is subsequently decarboxylated by phosphatidylserine decarboxylase to produce phosphatidylethanolamine (PE). This PE can then undergo N-acylation of its ethanolamine headgroup, catalyzed by phospholipase A1, which transfers an additional acyl group (often saturated) from an acyl-CoA to form 1-Acyl-sn-glycero-3-phosphoethanolamine (N-acyl-PE). At this point, the N-acyl-PE molecule may function as a membrane-associated signaling or structural lipid. However, it can also be routed back into central metabolism. Glycerophosphoryl diester phosphodiesterase hydrolyzes the compound to yield 1-acyl-sn-glycerol 3-phosphate, ethanolamine, and a proton. The liberated ethanolamine is further catabolized by ethanolamine ammonia-lyase, which converts it into acetaldehyde and ammonia. Acetaldehyde is then oxidized by acetaldehyde dehydrogenase in the presence of NAD⁺ and Coenzyme A to form acetyl-CoA, a core metabolic intermediate that feeds directly into the TCA cycle or glycolysis via the acetyl-CoA.